Ps_carveme (anteakorade/fuso): Inorganic Ion Transport and Metabolism
Organism: an organism or community that the file does not name
13 reactions and 10 genes.
The model file names no subsystems; reactions are grouped by the subsystem or pathway that their identifiers have in BiGG, VMH, KEGG or MetaCyc, so a group may be only a fragment of its pathway.

1. Iron (II) transport via ABC system (periplasm) (FE2abcpp)
   ATP [cytosol] + Fe2+ [periplasm] + H2O [cytosol] -> ADP [cytosol] + Fe2+ [cytosol] + H+ [cytosol] + Phosphate [cytosol]
   Genes: EFM64457_1 or EFM64559_1 or WP_007790119.1

2. Ferroxidase (FEROpp), EC 1.16.3.1
   4 Fe2+ + 4 H+ + O2 -> 4 Iron (Fe3+) + 2 H2O  (periplasm)

3. Hydrogen sulfide oxidation (H2SO)
   Hydrogen sulfide + 2 O2 -> 2 H+ + Sulfate  (cytosol)
   Genes: none (spontaneous)

4. Potassium transport in via proton symport (periplasm) (Kt2pp)
   H+ [periplasm] + Potassium [periplasm] -> H+ [cytosol] + Potassium [cytosol]
   Genes: EFM64063_1

5. Manganese Mn2 transport via ABC system periplasm (MNabc_1), EC 3.6.3.35
   ATP [cytosol] + H2O [cytosol] + Manganese [periplasm] -> ADP [cytosol] + H+ [cytosol] + Manganese [cytosol] + Phosphate [cytosol]
   Genes: WP_007791362.1

6. Nitrious oxide transport (diffusion) (N2Otpp)
   Nitrous oxide [periplasm] <-> Nitrous oxide [cytosol]
   Genes: none (spontaneous)

7. Sodium transport out via proton antiport (cytoplasm to periplasm) (NAt3pp)
   H+ [periplasm] + Sodium [cytosol] -> H+ [cytosol] + Sodium [periplasm]
   Genes: WP_007790492.1

8. Ammonia reversible transport (periplasm) (NH4tpp)
   Ammonium [periplasm] <-> Ammonium [cytosol]
   Genes: none (spontaneous)

9. O2 transport via diffusion (periplasm) (O2tpp)
   O2 [periplasm] <-> O2 [cytosol]
   Genes: none (spontaneous)

10. Nickle (Ni+2) ABC transporter (periplasm) (NI2abcpp), EC 3.6.3.24
   ATP [cytosol] + H2O [cytosol] + Nickel [cytosol] -> ADP [cytosol] + H+ [cytosol] + Nickel [periplasm] + Phosphate [cytosol]

11. Nickel transport via ABC system (uptake, periplasm) (NI2uabcpp), EC 3.6.3.24
   ATP [cytosol] + H2O [cytosol] + Nickel [periplasm] -> ADP [cytosol] + H+ [cytosol] + Nickel [cytosol] + Phosphate [cytosol]
   Genes: EFM65012_1 or WP_007788866.1

12. Zinc (Zn+2) ABC transporter, efflux (periplasm) (ZN2abcpp), EC 3.6.3.5
   ATP [cytosol] + H2O [cytosol] + Zinc [cytosol] -> ADP [cytosol] + H+ [cytosol] + Phosphate [cytosol] + Zinc [periplasm]

13. Zinc (Zn+2) transport via ABC system (periplasm) (ZNabcpp), EC 3.6.3.5
   ATP [cytosol] + H2O [cytosol] + Zinc [periplasm] -> ADP [cytosol] + H+ [cytosol] + Phosphate [cytosol] + Zinc [cytosol]
   Genes: EFM65012_1 or EFM65113_1 or WP_007788649.1 or WP_007791362.1